AGORA2 Streptococcus agalactiae FSL S3 603: Arginine and proline metabolism
Organism: Streptococcus agalactiae FSL S3 603
19 reactions and 26 genes.

- 1-Pyrroline-4-hydroxy-2-carboxylate + H2O + H+ <=> 2,5-Dioxopentanoate + Ammonium in the cytosol. 1-Pyrroline-4-hydroxy-2-carboxylate aminohydrolase (decyclizing) (EC 3.5.4.22), encoded by SAG0030_RS121220. MetaNetX MNXR93752.
- 5-Deoxyadenosine + H2O => 5-deoxyribose + Adenine in the cytosol. 5-deoxyadenosine nuclosidase, no gene assigned.
- S-Adenosyl-L-methionine + H+ => S-Adenosylmethioninamine + CO2 in the cytosol. Adenosylmethionine Decarboxylase (EC 4.1.1.50), no gene assigned. Rhea 15984; KEGG R00178; MetaNetX MNXR95455.
- 4-Aminobutanoate + L-arginine <=> 4-Guanidinobutanoate + Ornithine in the cytosol. L-Arginine:glycine amidinotransferase, encoded by fsa or SAG0030_RS118755 or SAG0030_RS116420.
- 2-Oxoglutarate + Ornithine => L-Glutamate 5-semialdehyde + L-glutamate in the cytosol. ornithine transaminase (EC 2.6.1.13), no gene assigned. MetaNetX MNXR32050.
- L-Glutamate 5-phosphate + H+ + NADPH <=> L-Glutamate 5-semialdehyde + NADP+ + phosphate in the cytosol. Glutamate-5-semialdehyde dehydrogenase, reversible (EC 1.2.1.41), encoded by SAG0030_RS118330. MetaNetX MNXR2454.
- ATP + L-glutamate => ADP + L-Glutamate 5-phosphate in the cytosol. glutamate 5-kinase (EC 2.7.2.11), encoded by WP_000820350.1 or SAG0030_RS118335. MetaNetX MNXR32778.
- L-arginine + H2O => L-citrulline + Ammonium in the cytosol. Arginine deiminase (EC 3.5.3.6), encoded by (WP_000194842.1 or SAG0030_RS113555) or (SAG0030_RS113555 or WP_000194842.1). MetaNetX MNXR81722.
- ATP + CO2 + Ammonium <=> ADP + Carbamoyl phosphate + 2 H+ in the cytosol. Carbamate kinase (EC 2.7.2.2), encoded by WP_000237851.1 or SAG0030_RS116225 or arcC or SAG0030_RS113570. MetaNetX MNXR81878.
- N(2)-acetyl-L-ornithine + Carbamoyl phosphate => N-Acetyl-L-citrulline + phosphate in the cytosol. N-acetylornithine carbamoyltransferase (EC 2.1.3.9), encoded by SAG0030_RS118360 or WP_000141856.1 or WP_001203822.1. MetaNetX MNXR8742.
- creatinine + H2O + H+ <=> N-Methylhydantoin + Ammonium in the cytosol. Creatinine iminohydrolase, encoded by SAG0030_RS121230.
- 2-Oxoglutarate + erythro-4-hydroxy-L-glutamate(1-) => 4-hydroxy-2-oxoglutarate(2-) + L-glutamate in the cytosol. L-Erythro-4-Hydroxyglutamate:2-Oxoglutarate Aminotransferase (EC 2.6.1.1), encoded by SAG0030_RS122865 or WP_000221828.1. MetaNetX MNXR33771.
- 4-hydroxy-2-oxoglutarate(2-) <=> glyoxylate + Pyruvate in the cytosol. 2-dehydro-3-deoxy-phosphogluconate aldolase (EC 4.1.2.14), encoded by ((SAG0030_RS121840 or SAG0030_RS115880) and (SAG0030_RS121840 or SAG0030_RS115880)) or (SAG0030_RS115880 or SAG0030_RS121840). MetaNetX MNXR1487.
- gamma-glutamyl-gamma-butyraldehyde + H2O + NADP+ <=> gamma-glutamyl-gamma aminobutyric acid + 2 H+ + NADPH in the cytosol. gamma-glutamyl-gamma aminobutyric acid dehydrogenase (EC 1.2.1.-), encoded by SAG0030_RS120505 or WP_000542446.1. MetaNetX MNXR2598.
- gamma-glutamyl-gamma-butyraldehyde + H2O + NAD+ <=> gamma-glutamyl-gamma aminobutyric acid + 2 H+ + NADH in the cytosol. Gamma-glutamyl-gamma aminobutyric acid dehydrogenase, NAD (EC 1.2.1.-), encoded by WP_000542446.1 or SAG0030_RS120505. MetaNetX MNXR85589.
- 5-Methylthioadenosine + H2O => 5-Methylthio-D-ribose + Adenine in the cytosol. methylthioadenosine nucleosidase (EC 3.2.2.16), encoded by SAG0030_RS122240 and SAG0030_RS122240. MetaNetX MNXR3638.
- NADP+ + L-proline <=> 1-Pyrroline-5-carboxylate + 2 H+ + NADPH in the cytosol. L-ProlineNADP+ 5-oxidoreductase (EC 1.5.1.2), encoded by WP_001872483.1 or SAG0030_RS120025. MetaNetX MNXR7299.
- NAD+ + L-proline => 1-Pyrroline-5-carboxylate + 2 H+ + NADH in the cytosol. L-ProlineNAD+ 5-Oxidoreductase (EC 1.5.1.2, 1.5.99.8), encoded by SAG0030_RS120025 or WP_001872483.1. Rhea 14108; KEGG R01248; MetaNetX MNXR102303.
- 2 H2O + 2 H+ + N2-Succinyl-L-arginine => CO2 + 2 Ammonium + N2-Succinyl-L-ornithine in the cytosol. Succinylarginine dihydrolase (EC 2.6.1.69), encoded by SAG0030_RS113555 or WP_000194842.1. MetaNetX MNXR84149.

Genes: SAG0030_RS121220, SAG0030_RS118360, WP_000141856.1, WP_001203822.1, fsa, SAG0030_RS118755, SAG0030_RS116420, WP_000194842.1, SAG0030_RS113555, WP_000237851.1, SAG0030_RS116225, arcC, SAG0030_RS113570, SAG0030_RS121230, SAG0030_RS121840, SAG0030_RS115880, SAG0030_RS122865, WP_000221828.1, SAG0030_RS118330, SAG0030_RS120505, WP_000542446.1, WP_000820350.1, SAG0030_RS118335, SAG0030_RS122240, WP_001872483.1, SAG0030_RS120025